One subsystem of EMBL GEMs Prevotella aff ruminicola Tc2 24 TC2 24, a genome-scale metabolic model of Prevotella aff ruminicola Tc2 24 TC2 24: 9 reactions and 12 genes.
The model file names no subsystems; reactions are grouped by the subsystem or pathway that their identifiers have in BiGG, VMH, KEGG or MetaCyc, so a group may be only a fragment of its pathway.

reaction | equation | compartment | EC | gene rule | PMID
Alanyl aminopeptidase (cys-gly) | Cys-Gly + H2O → L-Cysteine + Glycine | cytosol | 3.4.13.18 | WP_091915980.1 or WP_091916957.1 | -
Cysteine transaminase | 2-Oxoglutarate + L-Cysteine ⇌ L-Glutamate + Mercaptopyruvate | cytosol | 2.6.1.3 | WP_091900463.1 | -
Sulfate adenyltransferase | ATP + GTP + H2O + Sulfate → Adenosine 5'-phosphosulfate + GDP + Phosphate + Diphosphate | cytosol | 2.7.7.4 | WP_091915819.1 | -
Adenylyl-sulfate kinase | Adenosine 5'-phosphosulfate + ATP → ADP + H+ + 3'-Phosphoadenylyl sulfate | cytosol | 2.7.1.25 | WP_091915490.1 | -
Phosphoadenylyl-sulfate reductase (thioredoxin) | 3'-Phosphoadenylyl sulfate + Reduced thioredoxin → 2 H+ + Adenosine 3',5'-bisphosphate + Sulfite + Oxidized thioredoxin | cytosol | 1.8.4.8 | WP_091914498.1 | -
3',5'-bisphosphate nucleotidase | H2O + Adenosine 3',5'-bisphosphate → AMP + Phosphate | cytosol | 3.1.3.7 | WP_091915907.1 | -
Serine O-acetyltransferase | Acetyl-CoA + L-Serine ⇌ O-Acetyl-L-serine + CoA | cytosol | 2.3.1.30 | WP_091901936.1 or WP_091916550.1 | -
Cysteine synthase | O-Acetyl-L-serine + Hydrogen sulfide → Acetate + L-Cysteine + H+ | cytosol | 2.5.1.65 | WP_091916010.1 or WP_091916840.1 | -
O-acetyl-L-serine sulfhydrylase | O-Acetyl-L-serine + Thiosulfate → Acetate + S-Sulfo-L-cysteine | cytosol | 2.5.1.47 | WP_091914148.1 | -

Genes: WP_091915490.1, WP_091915980.1, WP_091916957.1, WP_091915907.1, WP_091916010.1, WP_091916840.1, WP_091900463.1, WP_091914498.1, WP_091915819.1, WP_091901936.1, WP_091916550.1, WP_091914148.1

Subsystem: Cysteine Metabolism